bsub (cdanielmachado/carveme): Transport (part 2 of 2)
Organism: Bacillus subtilis subsp. subtilis str. 168
187 reactions and 225 genes.
The model file names no subsystems; reactions are grouped by the subsystem or pathway that their identifiers have in BiGG, VMH, KEGG or MetaCyc, so a group may be only a fragment of its pathway.

95. Lactose transport via ABC system (import)
   ATP [cytosol] + H2O [cytosol] + Lactose [extracellular space] -> ADP [cytosol] + H+ [cytosol] + Lactose [cytosol] + Phosphate [cytosol]
   Genes: lplC [BSU07120] or (yesO [BSU06970] and rhgP [BSU06980] and rhgQ [BSU06990])

96. Cysteate transport via ABC system
   L-Cysteate [extracellular space] + ATP [cytosol] + H2O [cytosol] -> L-Cysteate [cytosol] + ADP [cytosol] + H+ [cytosol] + Phosphate [cytosol]
   Genes: ssuB [BSU08830] and ssuA [BSU08840] and ssuC [BSU08850]

97. L-leucine transport via ABC system
   ATP [cytosol] + H2O [cytosol] + L-Leucine [extracellular space] -> ADP [cytosol] + H+ [cytosol] + L-Leucine [cytosol] + Phosphate [cytosol]
   Genes: skfE [BSU01950] or nupQ [BSU31570] or yxeO [BSU39480]

98. L leucine reversible transport via proton symport
   H+ [extracellular space] + L-Leucine [extracellular space] -> H+ [cytosol] + L-Leucine [cytosol]
   Genes: brnQ [BSU26690] or braB [BSU29600] or (azlD [BSU26700] and azlC [BSU26710])

99. Lipoate transport via proton symport
   H+ [extracellular space] + Lipoate [extracellular space] -> H+ [cytosol] + Lipoate [cytosol]
   Genes: lplJ [BSU10250]

100. Tripeptide transport
   ATP [cytosol] + H2O [cytosol] + Lysine-glutamine-glycine tripeptide [extracellular space] -> ADP [cytosol] + H+ [cytosol] + Lysine-glutamine-glycine tripeptide [cytosol] + Phosphate [cytosol]
   Genes: dtpT [BSU03670]

101. L lysine transport out via proton antiport reversible
   H+ [extracellular space] + L-Lysine [cytosol] -> H+ [cytosol] + L-Lysine [extracellular space]
   Genes: yisU [BSU10870] or yrhP [BSU27100]

102. MALTHPabc
   ATP [cytosol] + H2O [cytosol] + Maltoheptaose [extracellular space] -> ADP [cytosol] + H+ [cytosol] + Maltoheptaose [cytosol] + Phosphate [cytosol]

103. Maltohexaose transport via ABC system
   ATP [cytosol] + H2O [cytosol] + Maltohexaose [extracellular space] -> ADP [cytosol] + H+ [cytosol] + Maltohexaose [cytosol] + Phosphate [cytosol]
   Genes: msmX [BSU38810]

104. Maltotriose transport via ABC system, EC 3.6.3
   ATP [cytosol] + H2O [cytosol] + Maltotriose [extracellular space] -> ADP [cytosol] + H+ [cytosol] + Maltotriose [cytosol] + Phosphate [cytosol]
   Genes: msmX [BSU38810]

105. Maltose transport via ABC system, EC 3.6.3.19
   ATP [cytosol] + H2O [cytosol] + Maltose [extracellular space] -> ADP [cytosol] + H+ [cytosol] + Maltose [cytosol] + Phosphate [cytosol]
   Genes: lplC [BSU07120] or msmX [BSU38810] or (lplC [BSU07120] and frlN [BSU32590]) or (msmE [BSU30270] and msmF [BSU30280] and msmG [BSU30290]) or (ganQ [BSU34140] and ganP [BSU34150] and ganS [BSU34160]) or (mdxG [BSU34590] and mdxF [BSU34600] and mdxE [BSU34610])

106. Maltose transport via PEP:Pyr PTS
   Maltose [extracellular space] + Phosphoenolpyruvate [cytosol] -> Maltose 6'-phosphate [cytosol] + Pyruvate [cytosol]
   Genes: (ypqE [BSU22230] and crh [BSU34740]) or (malP [BSU08200] and ptsH [BSU13900] and ptsI [BSU13910])

107. D-Malate transport (transport mechanism unknown - evidence from biolog data)
   D-Malate [extracellular space] <-> D-Malate [cytosol]

108. Malate HNa lactate antiporter
   2 H+ [extracellular space] + L-Lactate [cytosol] + L-Malate [extracellular space] + Sodium [cytosol] -> 2 H+ [cytosol] + L-Lactate [extracellular space] + L-Malate [cytosol] + Sodium [extracellular space]
   Genes: mleN [BSU23560]

109. L malate reversible transport via proton symport
   H+ [extracellular space] + L-Malate [extracellular space] -> H+ [cytosol] + L-Malate [cytosol]
   Genes: dctP [BSU04470] or maeS [BSU07570] or cimH [BSU38770]

110. Namalate symporter
   L-Malate [extracellular space] + Sodium [extracellular space] -> L-Malate [cytosol] + Sodium [cytosol]
   Genes: maeN [BSU31580]

111. D-mannose transport via PEP:Pyr PTS
   D-Mannose [extracellular space] + Phosphoenolpyruvate [cytosol] -> D-Mannose 6-phosphate [cytosol] + Pyruvate [cytosol]
   Genes: crh [BSU34740] or (ypqE [BSU22230] and crh [BSU34740]) or (manP [BSU12010] and ptsH [BSU13900] and ptsI [BSU13910])

112. D-methionine transport via ABC system
   ATP [cytosol] + H2O [cytosol] + D-Methionine [extracellular space] -> ADP [cytosol] + H+ [cytosol] + D-Methionine [cytosol] + Phosphate [cytosol]
   Genes: ftsE [BSU35260] or (yhcJ [BSU09110] and ftsE [BSU35260]) or (metQ [BSU32730] and metP [BSU32740] and metN [BSU32750]) or (tcyN [BSU29340] and tcyM [BSU29350] and tcyL [BSU29360] and tcyK [BSU29370] and tcyJ [BSU29380])

113. L-Methionine S-oxide transport via ABC system
   ATP [cytosol] + H2O [cytosol] + L-Methionine Sulfoxide [extracellular space] -> ADP [cytosol] + H+ [cytosol] + L-Methionine Sulfoxide [cytosol] + Phosphate [cytosol]
   Genes: yhcJ [BSU09110]

114. L-Methionine R-oxide transport via ABC system
   ATP [cytosol] + H2O [cytosol] + L-methionine-R-sulfoxide [extracellular space] -> ADP [cytosol] + H+ [cytosol] + L-methionine-R-sulfoxide [cytosol] + Phosphate [cytosol]
   Genes: yhcJ [BSU09110]

115. L methionine R oxide transport via ABC system
   ATP [cytosol] + H2O [cytosol] + L methionine R oxide [extracellular space] -> ADP [cytosol] + H+ [cytosol] + L methionine R oxide [cytosol] + Phosphate [cytosol]
   Genes: (metQ [BSU32730] and metP [BSU32740] and metN [BSU32750]) or (tcyN [BSU29340] and tcyM [BSU29350] and tcyL [BSU29360] and tcyK [BSU29370] and tcyJ [BSU29380])

116. L methionine S oxide transport via ABC system
   ATP [cytosol] + H2O [cytosol] + L Methionine S oxide [extracellular space] -> ADP [cytosol] + H+ [cytosol] + L Methionine S oxide [cytosol] + Phosphate [cytosol]
   Genes: (metQ [BSU32730] and metP [BSU32740] and metN [BSU32750]) or (tcyN [BSU29340] and tcyM [BSU29350] and tcyL [BSU29360] and tcyK [BSU29370] and tcyJ [BSU29380])

117. L-methionine transport via ABC system
   ATP [cytosol] + H2O [cytosol] + L-Methionine [extracellular space] -> ADP [cytosol] + H+ [cytosol] + L-Methionine [cytosol] + Phosphate [cytosol]
   Genes: skfE [BSU01950] or yhcJ [BSU09110] or ftsE [BSU35260] or yxeO [BSU39480] or (yhcJ [BSU09110] and ftsE [BSU35260]) or (metQ [BSU32730] and metP [BSU32740] and metN [BSU32750]) or (tcyN [BSU29340] and tcyM [BSU29350] and tcyL [BSU29360] and tcyK [BSU29370] and tcyJ [BSU29380])

118. Mannitol transport via PEP:Pyr PTS
   D-Mannitol [extracellular space] + Phosphoenolpyruvate [cytosol] -> D-Mannitol 1-phosphate [cytosol] + Pyruvate [cytosol]
   Genes: crh [BSU34740] or (mtlA [BSU03981] and ptsH [BSU13900] and ptsI [BSU13910]) or (mtlF [BSU03982] and mtlR [BSU04160] and crh [BSU34740])

119. Manganese transport via ABC system, EC 3.6.3.35
   ATP [cytosol] + H2O [cytosol] + Manganese [extracellular space] -> ADP [cytosol] + H+ [cytosol] + Manganese [cytosol] + Phosphate [cytosol]
   Genes: uvrA [BSU35160] or (mntD [BSU30740] and mntC [BSU30750] and mntB [BSU30760] and mntA [BSU30770])

120. Manganese transport in via proton symport
   H+ [extracellular space] + Manganese [extracellular space] -> H+ [cytosol] + Manganese [cytosol]
   Genes: mntH [BSU04360]

121. Molybdate transport via ABC system, EC 3.6.3.29
   ATP [cytosol] + H2O [cytosol] + Molybdate [extracellular space] -> ADP [cytosol] + H+ [cytosol] + Molybdate [cytosol] + Phosphate [cytosol]
   Genes: yvgK [BSU33370] and modA [BSU33380] and modB [BSU33390]

122. Methanesulfonate transport via ABC system
   ATP [cytosol] + H2O [cytosol] + Methanesulfonate [extracellular space] -> ADP [cytosol] + H+ [cytosol] + Methanesulfonate [cytosol] + Phosphate [cytosol]
   Genes: ssuB [BSU08830] and ssuA [BSU08840] and ssuC [BSU08850]

123. Nickel transport via ABC system, EC 3.6.3.24
   ATP [cytosol] + H2O [cytosol] + Nickel [extracellular space] -> ADP [cytosol] + H+ [cytosol] + Nickel [cytosol] + Phosphate [cytosol]
   Genes: ftsE [BSU35260]

124. Nitrate transport in via proton symport
   H+ [extracellular space] + Nitrate [extracellular space] -> H+ [cytosol] + Nitrate [cytosol]
   Genes: nasA [BSU03330]

125. Octadecanoate transport via proton symport
   H+ [periplasm] + Octadecanoate (n-C18:0) [periplasm] -> H+ [cytosol] + Octadecanoate (n-C18:0) [cytosol]

126. Octadecenoate transport via proton symport
   H+ [periplasm] + Octadecenoate (n-C18:1) [periplasm] -> H+ [cytosol] + Octadecenoate (n-C18:1) [cytosol]

127. Ornithine transport in via proton symport
   H+ [extracellular space] + L Ornithine [extracellular space] -> H+ [cytosol] + L Ornithine [cytosol]
   Genes: lysP [BSU33330]

128. L phenylalanine reversible transport via proton symport
   H+ [extracellular space] + L-Phenylalanine [extracellular space] -> H+ [cytosol] + L-Phenylalanine [cytosol]
   Genes: ycgH [BSU03110] or yvbW [BSU34010]

129. PIMEtr
   Pimelate [extracellular space] -> Pimelate [cytosol]

130. Phosphate transport via ABC system, EC 3.6.3.27
   ATP [cytosol] + H2O [cytosol] + Phosphate [extracellular space] -> ADP [cytosol] + H+ [cytosol] + 2 Phosphate [cytosol]
   Genes: yjkB [BSU12250] or (pstBB [BSU24950] and pstBA [BSU24960] and pstA [BSU24970] and pstC [BSU24980] and pstS [BSU24990])

131. Phosphate transport in/out via three Na+ symporter
   3 Sodium [extracellular space] + Phosphate [extracellular space] -> 3 Sodium [cytosol] + Phosphate [cytosol]
   Genes: yqeW [BSU25420]

132. Propanoyl phosphate transport (transport mechanism unknown - evidence from biolog data)
   Propanoyl phosphate [extracellular space] <-> Propanoyl phosphate [cytosol]

133. Diphosphate transport in via ABC system
   ATP [cytosol] + H2O [cytosol] + Diphosphate [extracellular space] -> ADP [cytosol] + H+ [cytosol] + Phosphate [cytosol] + Diphosphate [cytosol]
   Genes: yjkB [BSU12250]

134. Tripeptide Opp3 transport
   ATP [cytosol] + H2O [cytosol] + Proline-histidine-glutamine tripeptide [extracellular space] -> ADP [cytosol] + H+ [cytosol] + Phosphate [cytosol] + Proline-histidine-glutamine tripeptide [cytosol]
   Genes: oppB [BSU11440] and oppD [BSU11460] and oppF [BSU11470]

135. L-proline transport via ABC system
   ATP [cytosol] + H2O [cytosol] + L-Proline [extracellular space] -> ADP [cytosol] + H+ [cytosol] + Phosphate [cytosol] + L-Proline [cytosol]
   Genes: skfE [BSU01950] or vmlR [BSU05610] or yhaQ [BSU09890] or ylmA [BSU15340] or yxeO [BSU39480]

136. D O Phosphoserine transport inout via proton symport
   H+ [extracellular space] + D-O-Phosphoserine [extracellular space] <-> H+ [cytosol] + D-O-Phosphoserine [cytosol]

137. Putrescine transport via ABC system, EC 3.6.3.31
   ATP [cytosol] + H2O [cytosol] + Putrescine [extracellular space] -> ADP [cytosol] + H+ [cytosol] + Phosphate [cytosol] + Putrescine [cytosol]
   Genes: skfE [BSU01950] or ytlC [BSU30610] or yybJ [BSU40620]

138. Raffinose transport in via proton symport
   H+ [extracellular space] + Raffinose [extracellular space] -> H+ [cytosol] + Raffinose [cytosol]

139. Riboflavin transport in via proton symport
   H+ [extracellular space] + Riboflavin C17H20N4O6 [extracellular space] -> H+ [cytosol] + Riboflavin C17H20N4O6 [cytosol]
   Genes: ecfA [BSU01450] and ecfAB [BSU01460] and ecfT [BSU01470] and fmnP [BSU23050]

140. L-rhamnose transport (ATP-dependent)
   ATP [cytosol] + H2O [cytosol] + L-Rhamnose [extracellular space] -> ADP [cytosol] + H+ [cytosol] + Phosphate [cytosol] + L-Rhamnose [cytosol]
   Genes: appD [BSU11360] and appF [BSU11370]

141. Salicin transport via PEP:Pyr PTS
   Phosphoenolpyruvate [cytosol] + Salicin [extracellular space] -> Pyruvate [cytosol] + Salicin 6-phosphate [cytosol]
   Genes: crh [BSU34740] or (ptsH [BSU13900] and ptsI [BSU13910] and bglP [BSU39270])

142. SALCt
   Salicylate [extracellular space] <-> Salicylate [cytosol]

143. Tripeptide transport
   ATP [cytosol] + H2O [cytosol] + Serine-glutamine-glycine tripeptide [extracellular space] -> ADP [cytosol] + H+ [cytosol] + Phosphate [cytosol] + Serine-glutamine-glycine tripeptide [cytosol]
   Genes: dtpT [BSU03670] or (oppB [BSU11440] and oppD [BSU11460] and oppF [BSU11470])

144. L serine reversible transport via proton symport
   H+ [extracellular space] + L-Serine [extracellular space] -> H+ [cytosol] + L-Serine [cytosol]
   Genes: ybxG [BSU02060] or ydgF [BSU05620]

145. Siderophore Mediated Iron Acquisition: Staphyloferrin A transport via ABC
   ATP [cytosol] + H2O [cytosol] + Iron bound extracellular staphyloferrin B [extracellular space] -> ADP [cytosol] + Fe2+ [cytosol] + H+ [cytosol] + Phosphate [cytosol] + Staphyloferrin B [cytosol]

146. STFRNBt
   Staphyloferrin B [cytosol] -> Staphyloferrin B [extracellular space]
   Genes: yuxJ [BSU31480]

147. Siderophore Mediated Iron Acquisition: Staphyloferrin B transport via ABC
   ATP [cytosol] + H2O [cytosol] + Iron bound extracellular staphyloferrin A [extracellular space] -> ADP [cytosol] + Fe2+ [cytosol] + H+ [cytosol] + Phosphate [cytosol] + Staphyloferrin A [cytosol]
   Genes: yhfQ [BSU10330]

148. STFRNAt
   Staphyloferrin A [cytosol] -> Staphyloferrin A [extracellular space]

149. Sulfate transport in via proton symport
   H+ [extracellular space] + Sulfate [extracellular space] -> H+ [cytosol] + Sulfate [cytosol]
   Genes: ybaR [BSU01580] or cysP [BSU15580] or yvdB [BSU34660]

150. Spermidine transport via ABC system, EC 3.6.3.31
   ATP [cytosol] + H2O [cytosol] + Spermidine [extracellular space] -> ADP [cytosol] + H+ [cytosol] + Phosphate [cytosol] + Spermidine [cytosol]
   Genes: skfE [BSU01950] or yybJ [BSU40620]

151. Sucrose transport via PEP:Pyr PTS
   Phosphoenolpyruvate [cytosol] + Sucrose [extracellular space] -> Pyruvate [cytosol] + Sucrose 6-phosphate [cytosol]
   Genes: crh [BSU34740] or (murP [BSU01680] and ptsH [BSU13900] and ptsI [BSU13910]) or (ptsH [BSU13900] and ptsI [BSU13910] and sacP [BSU38050])

152. Sulfoacetate transport via ABC system
   ATP [cytosol] + H2O [cytosol] + Sulfoacetate [extracellular space] -> ADP [cytosol] + H+ [cytosol] + Phosphate [cytosol] + Sulfoacetate [cytosol]
   Genes: ssuB [BSU08830] and ssuA [BSU08840] and ssuC [BSU08850]

153. Sulfate transport via ABC system, EC 3.6.3.25
   ATP [cytosol] + H2O [cytosol] + Sulfate [extracellular space] -> ADP [cytosol] + H+ [cytosol] + Phosphate [cytosol] + Sulfate [cytosol]
   Genes: skfE [BSU01950]

154. Tartrate/succinate antiporter
   Succinate [cytosol] + L-tartrate [extracellular space] <-> Succinate [extracellular space] + L-tartrate [cytosol]

155. Taurine transport via ABC system, EC 3.6.3.36
   ATP [cytosol] + H2O [cytosol] + Taurine [extracellular space] -> ADP [cytosol] + H+ [cytosol] + Phosphate [cytosol] + Taurine [cytosol]
   Genes: ytlA [BSU30595] or ytlC [BSU30610] or (ssuB [BSU08830] and ssuA [BSU08840] and ssuC [BSU08850])

156. Thymidine transport in via proton symport
   H+ [extracellular space] + Thymidine [extracellular space] -> H+ [cytosol] + Thymidine [cytosol]
   Genes: yutK [BSU32180] or nupG [BSU39020] or nupC [BSU39410]

157. Thiamine transport via ABC system
   ATP [cytosol] + H2O [cytosol] + Thiamin [extracellular space] -> ADP [cytosol] + H+ [cytosol] + Phosphate [cytosol] + Thiamin [cytosol]
   Genes: (thiW [BSU13220] and thiV [BSU13230]) or (thiX [BSU13210] and thiW [BSU13220] and thiV [BSU13230])

158. Trehalose transport via PEP:Pyr PTS, EC 2.7.1.69
   Phosphoenolpyruvate [cytosol] + Trehalose [extracellular space] -> Pyruvate [cytosol] + Alpha,alpha'-Trehalose 6-phosphate [cytosol]
   Genes: crh [BSU34740] or (treP [BSU07800] and ptsH [BSU13900] and ptsI [BSU13910])

159. L tryptophan reversible transport via proton symport
   H+ [extracellular space] + L-Tryptophan [extracellular space] -> H+ [cytosol] + L-Tryptophan [cytosol]
   Genes: ycgH [BSU03110] or trpP [BSU10010] or yvbW [BSU34010]

160. Tetradecanoate transport via proton symport
   H+ [periplasm] + Tetradecanoate (n-C14:0) [periplasm] -> H+ [cytosol] + Tetradecanoate (n-C14:0) [cytosol]

161. L tyrosine reversible transport via proton symport
   H+ [extracellular space] + L-Tyrosine [extracellular space] -> H+ [cytosol] + L-Tyrosine [cytosol]
   Genes: ycgH [BSU03110] or yvbW [BSU34010]

162. Urate permease
   H+ [extracellular space] + Urate [extracellular space] -> H+ [cytosol] + Urate [cytosol]
   Genes: pucJ [BSU32430] or pucK [BSU32440]

163. Uracil transport in via proton symport
   H+ [extracellular space] + Uracil [extracellular space] -> H+ [cytosol] + Uracil [cytosol]
   Genes: pyrP [BSU15480] or pucI [BSU36470]

164. L-valine transport via ABC system
   ATP [cytosol] + H2O [cytosol] + L-Valine [extracellular space] -> ADP [cytosol] + H+ [cytosol] + Phosphate [cytosol] + L-Valine [cytosol]
   Genes: skfE [BSU01950] or nupQ [BSU31570] or yxeO [BSU39480]

165. L valine reversible transport via proton symport
   H+ [extracellular space] + L-Valine [extracellular space] -> H+ [cytosol] + L-Valine [cytosol]
   Genes: brnQ [BSU26690] or braB [BSU29600] or (azlD [BSU26700] and azlC [BSU26710])

166. Xanthine transport in via proton symport
   H+ [extracellular space] + Xanthine [extracellular space] -> H+ [cytosol] + Xanthine [cytosol]
   Genes: pbuX [BSU22060] or ywdJ [BSU37940]

167. D-xylose transport via ABC system
   ATP [cytosol] + H2O [cytosol] + D-Xylose [extracellular space] -> ADP [cytosol] + H+ [cytosol] + Phosphate [cytosol] + D-Xylose [cytosol]
   Genes: appF [BSU11370] or (nupO [BSU31550] and nupQ [BSU31570])

168. D-xylose transport in via proton symport
   H+ [extracellular space] + D-Xylose [extracellular space] -> H+ [cytosol] + D-Xylose [cytosol]
   Genes: frlN [BSU32590] or araE [BSU33960] or ywtG [BSU35830]

169. Facilitated diffusion
   Folate [extracellular space] -> Folate [cytosol]
   Genes: ecfA [BSU01450] and ecfAB [BSU01460] and ecfT [BSU01470]

170. Acetoin transport via ABC system
   R Acetoin [extracellular space] + ATP [cytosol] + H2O [cytosol] -> R Acetoin [cytosol] + ADP [cytosol] + H+ [cytosol] + Phosphate [cytosol]
   Genes: skiY [BSU14360] or (ytrF [BSU30410] and ytrE [BSU30420] and ytrD [BSU30430] and ytrC [BSU30440] and ytrB [BSU30450])

171. Acetoin efflux  via ABC system
   R Acetoin [cytosol] + ATP [cytosol] + H2O [cytosol] -> R Acetoin [extracellular space] + ADP [cytosol] + H+ [cytosol] + Phosphate [cytosol]
   Genes: ytrF [BSU30410] and ytrE [BSU30420] and ytrD [BSU30430] and ytrC [BSU30440] and ytrB [BSU30450]

172. Calcium efflux  via ABC system, EC 3.6.3.8
   ATP [cytosol] + Calcium [cytosol] + H2O [cytosol] -> ADP [cytosol] + Calcium [extracellular space] + H+ [cytosol] + Phosphate [cytosol]
   Genes: tcaB [BSU15650]

173. Citrate transport in via Ca complex
   Calcium [extracellular space] + Citrate [extracellular space] + H+ [extracellular space] -> Calcium [cytosol] + Citrate [cytosol] + H+ [cytosol]
   Genes: citM [BSU07610] or citH [BSU39060]

174. Calcium transport inout via proton antiporter
   Calcium [cytosol] + H+ [extracellular space] -> Calcium [extracellular space] + H+ [cytosol]
   Genes: chaA [BSU07920]

175. Citrate transport in via Mg complex
   Citrate [extracellular space] + H+ [extracellular space] + Magnesium [extracellular space] -> Citrate [cytosol] + H+ [cytosol] + Magnesium [cytosol]
   Genes: citM [BSU07610]

176. Magnesium transport in/out via permease (no H+)
   Magnesium [cytosol] <-> Magnesium [extracellular space]
   Genes: mneP [BSU05470] or sapB [BSU06650] or yfjQ [BSU08000] or mgtE [BSU13300] or yqxL [BSU24740]

177. Isocitrate transport in via Mg complex
   H+ [extracellular space] + Isocitrate [extracellular space] + Magnesium [extracellular space] -> H+ [cytosol] + Isocitrate [cytosol] + Magnesium [cytosol]
   Genes: citM [BSU07610]

178. Citrate transport in via Co complex
   Citrate [extracellular space] + Co2+ [extracellular space] + H+ [extracellular space] -> Citrate [cytosol] + Co2+ [cytosol] + H+ [cytosol]
   Genes: citM [BSU07610]

179. Cobalt (Co+2) transport via diffusion (extracellular to cytoplasm)
   Co2+ [cytosol] <-> Co2+ [extracellular space]
   Genes: mneP [BSU05470]

180. Cobalt transport via ABC system
   ATP [cytosol] + Co2+ [extracellular space] + H2O [cytosol] -> ADP [cytosol] + Co2+ [cytosol] + H+ [cytosol] + Phosphate [cytosol]
   Genes: ettM [BSU07420] or thiW [BSU13220] or (ecfA [BSU01450] and ecfAB [BSU01460] and ecfT [BSU01470])

181. Citrate transport in via Zn complex
   Citrate [extracellular space] + H+ [extracellular space] + Zinc [extracellular space] -> Citrate [cytosol] + H+ [cytosol] + Zinc [cytosol]
   Genes: citM [BSU07610]

182. Zinc transport out via antiport
   H+ [extracellular space] + Potassium [extracellular space] + Zinc [cytosol] -> H+ [cytosol] + Potassium [cytosol] + Zinc [extracellular space]
   Genes: czcD [BSU26650]

183. Zinc transport via ABC system, EC 3.6.3.5
   ATP [cytosol] + H2O [cytosol] + Zinc [extracellular space] -> ADP [cytosol] + H+ [cytosol] + Phosphate [cytosol] + Zinc [cytosol]
   Genes: ettM [BSU07420] or (vmlR [BSU05610] and zinT [BSU26830]) or (znuA [BSU02850] and znuC [BSU02860] and znuB [BSU02870])

184. Nitrite transport in via proton symport, reversible
   H+ [extracellular space] + Nitrite [extracellular space] -> H+ [cytosol] + Nitrite [cytosol]
   Genes: nirC [BSU38060]

185. Nitrite transport out via proton antiport
   H+ [extracellular space] + Nitrite [cytosol] -> H+ [cytosol] + Nitrite [extracellular space]
   Genes: narK [BSU37320] or nirC [BSU38060]

186. D-ribose transport via ABC system, EC 3.6.3.17
   ATP [cytosol] + H2O [cytosol] + D-Ribose [extracellular space] -> ADP [cytosol] + H+ [cytosol] + Phosphate [cytosol] + D-Ribose [cytosol]
   Genes: lplC [BSU07120] or kdgR [BSU22120] or nupO [BSU31550] or (lplC [BSU07120] and frlN [BSU32590]) or (rbsD [BSU35930] and rbsA [BSU35940] and rbsC [BSU35950] and rbsB [BSU35960])

187. D ribose transport out via ABC system
   ATP [cytosol] + H2O [cytosol] + D-Ribose [cytosol] -> ADP [cytosol] + H+ [cytosol] + Phosphate [cytosol] + D-Ribose [extracellular space]
   Genes: rbsD [BSU35930] and rbsA [BSU35940] and rbsC [BSU35950] and rbsB [BSU35960]